# Phenylalanine, tyrosine and tryptophan biosynthesis - Microbacterium sp. A8/3-1
KEGG pathway mian00400
Organism: Microbacterium sp. A8/3-1 (Prokaryotes > Bacteria > Actinomycetota > Microbacterium)
Derived from the reference map by orthology, which does not show that the pathway is active here.
Only part of this genome's gene assignments is listed here.
Class: Metabolism > Amino acid metabolism

## Reactions
* 2-Dehydro-3-deoxy-D-arabino-heptonate 7-phosphate => 3-Dehydroquinate. 2-Dehydro-3-deoxy-D-arabino-heptonate 7-phosphate <=> 3-Dehydroquinate + Orthophosphate (R03083, EC 4.2.3.4). Catalysed by 3-dehydroquinate synthase: aroB (ABS642_03690).
